One subsystem of Path2Models BMID000000141651, a genome-scale metabolic model of Wigglesworthia glossinidia endosymbiont of Glossina morsitans morsitans (Yale colony): 1 reaction and 4 genes.
The model assigns no subsystems; reactions are grouped by the KEGG pathway of their KEGG reaction, so a group may be only a fragment of its pathway. Arrows are two-way because the pipeline did not curate directions.

1. Acetyl-CoA:carbon-dioxide ligase (ADP-forming), EC 6.4.1.2
   H(+) + malonyl-CoA(5-) + ADP + phosphate <=> acetyl-CoA(4-) + ATP + bicarbonate  (intracellular)
   Genes: WIGMOR_0138 or WIGMOR_0139 or WIGMOR_0388 or WIGMOR_0463
   KEGG R00742

Genes: WIGMOR_0138, WIGMOR_0139, WIGMOR_0388, WIGMOR_0463

Subsystem: Aflatoxin biosynthesis